One subsystem of Path2Models BMID000000140705, a genome-scale metabolic model of Meiothermus ruber (strain ATCC 35948 / DSM 1279 / VKM B-1258 / 21): 1 reaction and 1 gene.
The model assigns no subsystems; reactions are grouped by the KEGG pathway of their KEGG reaction, so a group may be only a fragment of its pathway. Arrows are two-way because the pipeline did not curate directions.

1. urea-1-carboxylate amidohydrolase, EC 3.5.1.54
   3 H(+) + urea-1-carboxylate + H2O ⇌ 2 CO(2) + 2 NH4(+)  (intracellular)
   Genes: MetaCyc_GI6U_2117_MONOMER
   KEGG R00005

Subsystem: Atrazine degradation